One carbon pool by folate in Clostridium sp. SS2/1
Subsystem of 411484.0 (lanl/friendlyNets), a genome-scale metabolic model of Clostridium sp. SS2/1. It holds 10 reactions and 8 genes.
The model file names no subsystems; reactions are grouped by the subsystem or pathway that their identifiers have in BiGG, VMH, KEGG or MetaCyc, so a group may be only a fragment of its pathway.

- 5-Methyltetrahydrofolate + NADP <-> 5-10-Methylenetetrahydrofolate + NADPH + H+ in the cytosol. 5-methyltetrahydrofolate:NADP+ oxidoreductase (EC 1.5.1.20), encoded by WP_268062430.1.
- NADP + 5-10-Methylenetetrahydrofolate <-> 5-10-Methenyltetrahydrofolate + NADPH in the cytosol. 5,10-methylenetetrahydrofolate:NADP+ oxidoreductase (EC 1.5.1.5), encoded by WP_268062401.1.
- H2O + 5-10-Methenyltetrahydrofolate <-> H+ + 10-Formyltetrahydrofolate in the cytosol. 5,10-Methenyltetrahydrofolate 5-hydrolase(decyclizing) (EC 3.5.4.9), encoded by WP_268062401.1.
- NH3 + 5-10-Methenyltetrahydrofolate -> 5-Formiminotetrahydrofolate + 2 H+ in the cytosol. 5-Formiminotetrahydrofolate ammonia-lyase (cyclizing) (EC 4.3.1.4), encoded by WP_268061028.1.
- N-Formyl-GAR + 2 H+ + Tetrahydrofolate <-> GAR + H2O + 5-10-Methenyltetrahydrofolate in the cytosol. rxn03005 (EC 2.1.2.2), encoded by WP_268062920.1 or WP_268061997.1.
- H2O + 5-10-Methenyltetrahydrofolate <-> H+ + 5-Formyltetrahydrofolate in the cytosol. S-Aminomethyldihydrolipoylprotein:(6S)-tetrahydrofolate aminomethyltransferase (ammonia-forming) (EC 2.1.2.10), encoded by WP_268060986.1.
- 5-Formyltetrahydrofolate + ATP -> ADP + Phosphate + 5-10-Methenyltetrahydrofolate in the cytosol. 5-Formyltetrahydrofolate cyclo-ligase (ADP-forming) (EC 6.3.3.2), encoded by WP_268060069.1.
- Folate + NADPH + H+ -> NADP + Dihydrofolate in the cytosol. Dihydrofolate:NADP+ oxidoreductase (EC 1.5.1.3), no gene assigned.
- NADPH + H+ + Dihydrofolate -> NADP + Tetrahydrofolate in the cytosol. 5,6,7,8-Tetrahydrofolate:NADP+ oxidoreductase (EC 1.5.1.3), no gene assigned.
- ATP + Formate + Tetrahydrofolate -> ADP + Phosphate + 10-Formyltetrahydrofolate in the cytosol. Formate:tetrahydrofolate ligase (ADP-forming) (EC 6.3.4.3), encoded by WP_268062781.1.

Genes: WP_268062430.1, WP_268062401.1, WP_268061028.1, WP_268060069.1, WP_268062781.1, WP_268062920.1, WP_268061997.1, WP_268060986.1